Cardiolipin Biosynthesis CL(a-13:0/i-14:0/15:0/23:0) (PW591235)

Organism: Bos taurus
Category: Metabolic
Propagated by homology from PW396866

Reactions among these elements
1. Dihydroxyacetone phosphate + NADH => Glycerol 3-phosphate + NAD; catalysed by Glycerol-3-phosphate dehydrogenase [NAD(+)], cytoplasmic (GPD1)
2. Anteisotridecanoyl-CoA + Glycerol 3-phosphate => Coenzyme A + LysoPA(a-13:0/0:0); catalysed by Glycerol-3-phosphate acyltransferase
3. LysoPA(a-13:0/0:0) + Isotetradecanoyl-CoA => PA(a-13:0/i-14:0) + Coenzyme A; catalysed by 1-Acyl-sn-glycerol-3-phosphate acyltransferase epsilon
4. Cytidine triphosphate + PA(a-13:0/i-14:0) => Pyrophosphate + CDP-DG(a-13:0/i-14:0); catalysed by Phosphatidate cytidylyltransferase 2
5. CDP-DG(a-13:0/i-14:0) + Glycerol 3-phosphate => PGP(a-13:0/i-14:0) + Cytidine monophosphate; catalysed by CDP-diacylglycerol--glycerol-3-phosphate 3-phosphatidyltransferase, mitochondrial

Proteins
Glycerol-3-phosphate dehydrogenase [NAD(+)], cytoplasmic (GPD1, Q5EA88); Glycerol-3-phosphate dehydrogenase [NAD(+)], cytoplasmic (GPD1, Q2HJE6); Phosphatidate cytidylyltransferase 2 (CDS2, A0JNC1); CDP-diacylglycerol--glycerol-3-phosphate 3-phosphatidyltransferase, mitochondrial (PGS1, Q2KJ28); Glycerol-3-phosphate acyltransferase; 1-Acyl-sn-glycerol-3-phosphate acyltransferase epsilon; Phosphatidylglycerophosphatase and protein-tyrosine phosphatase 1; Cardiolipin synthase

Genes in the diagram
GPAM, AGPAT4, PTPMT1, CRLS1

Metabolites
Anteisotridecanoyl-CoA; CDP-DG(a-13:0/i-14:0); Coenzyme A; Cytidine monophosphate; Cytidine triphosphate; Dihydroxyacetone phosphate; Glycerol 3-phosphate; Hydrogen Ion; Isotetradecanoyl-CoA; LysoPA(a-13:0/0:0); NAD; NADH; PA(a-13:0/i-14:0); PG(16:0/16:0); PGP(a-13:0/i-14:0); Phosphate; Pyrophosphate; Water

Description
Cardiolipin (CL) is an important component of the inner mitochondrial membrane where it constitutes about 20% of the total lipid composition. It is essential for the optimal function of numerous enzymes that are involved in mitochondrial energy metabolism (Wikipedia). Cardiolipin biosynthesis occurs mainly in the mitochondria, but there also exists an alternative synthesis route for CDP-diacylglycerol that takes place in the endoplasmic reticulum. This second route may supplement this pathway. All membrane-localized enzymes are coloured dark green in the image. First, dihydroxyacetone phosphate (or glycerone phosphate) from glycolysis is used by the cytosolic enzyme glycerol-3-phosphate dehydrogenase [NAD(+)] to synthesize sn-glycerol 3-phosphate. Second, the mitochondrial outer membrane enzyme glycerol-3-phosphate acyltransferase esterifies an acyl-group to the sn-1 position of sn-glycerol 3-phosphate to form 1-acyl-sn-glycerol 3-phosphate (lysophosphatidic acid or LPA). Third, the enzyme 1-acyl-sn-glycerol-3-phosphate acyltransferase converts LPA into phosphatidic acid (PA or 1,2-diacyl-sn-glycerol 3-phosphate) by esterifying an acyl-group to the sn-2 position of the glycerol backbone. PA is then transferred to the inner mitochondrial membrane to continue cardiolipin synthesis. Fourth, magnesium-dependent phosphatidate cytidylyltransferase catalyzes the conversion of PA into CDP-diacylglycerol. Fifth, CDP-diacylglycerol--glycerol-3-phosphate 3-phosphatidyltransferase synthesizes phosphatidylglycerophosphate (PGP). Sixth, phosphatidylglycerophosphatase and protein-tyrosine phosphatase dephosphorylates PGP to form phosphatidylglycerol (PG). Last, cardiolipin synthase catalyzes the synthesis of cardiolipin by transferring a phosphatidyl group from a second CDP-diacylglycerol to PG. It requires a divalent metal cation cofactor.